Anaeromyxobacter dehalogenans 2CP-C SEED model (ModelSEED/ProjectNotebooks): Folate Biosynthesis
Organism: Anaeromyxobacter dehalogenans
17 reactions and 10 genes.

- H2O + dGTP → PPi + dGMP in the cytosol. 2'-Deoxyguanosine 5'-triphosphate pyrophosphohydrolase (EC 3.6.1.19), encoded by peg.2716.
- H2O + Glycine + 5-10-Methylenetetrahydrofolate ⇌ L-Serine + Tetrahydrofolate in the cytosol. 5,10-Methylenetetrahydrofolate:glycine hydroxymethyltransferase (EC 2.1.2.1), encoded by peg.2736.
- ATP + L-Glutamate + Tetrahydrofolate → ADP + Phosphate + H+ + THF-L-glutamate in the cytosol. Tetrahydrofolate:L-glutamate gamma-ligase (ADP-forming) (EC 6.3.2.17), encoded by peg.1254.
- NADP + Tetrahydrofolate ⇌ NADPH + H+ + Dihydrofolate in the cytosol. 5,6,7,8-Tetrahydrofolate:NADP+ oxidoreductase (EC 1.5.1.3), encoded by peg.3465.
- NADP + Dihydrofolate ⇌ NADPH + H+ + Folate in the cytosol. Dihydrofolate:NADP+ oxidoreductase (EC 1.5.1.3), encoded by peg.3465.
- H2O + XTP → PPi + XMP in the cytosol. XTP pyrophosphohydrolase (EC 3.6.1.19), encoded by peg.2716.
- NADP + 5-10-Methylenetetrahydrofolate ⇌ NADPH + 5-10-Methenyltetrahydrofolate in the cytosol. 5,10-methylenetetrahydrofolate:NADP+ oxidoreductase (EC 1.5.1.5), encoded by peg.1243.
- ATP + 6-hydroxymethyl dihydropterin ⇌ AMP + 2-Amino-4-hydroxy-6-hydroxymethyl-7-8-dihydropteridinediphosphate in the cytosol. ATP:2-amino-4-hydroxy-6-hydroxymethyl-7,8-dihydropteridine (EC 2.7.6.3), encoded by peg.4052.
- ABEE + 2-Amino-4-hydroxy-6-hydroxymethyl-7-8-dihydropteridinediphosphate → PPi + Dihydropteroate in the cytosol. 2-Amino-4-hydroxy-6-hydroxymethyl-7,8-dihydropteridine- (EC 2.5.1.15), encoded by peg.1491.
- ABEE + 6-hydroxymethyl dihydropterin ⇌ H2O + Dihydropteroate in the cytosol. 2-Amino-4-hydroxy-6-hydroxymethyl-7,8-dihydropteridine:4- (EC 2.5.1.15), encoded by peg.1491.
- ATP + L-Glutamate + Dihydropteroate → ADP + Phosphate + H+ + Dihydrofolate in the cytosol. 7,8-dihydropteroate:L-glutamate ligase (ADP-forming) (EC 6.3.2.12), encoded by peg.1254.
- L-Glutamine + Chorismate ⇌ L-Glutamate + ADC in the cytosol. chorismate:L-glutamine aminotransferase (EC 2.6.1.85), encoded by peg.3874 or peg.4039.
- ADC → Pyruvate + H+ + ABEE in the cytosol. 4-amino-4-deoxychorismate pyruvate-lyase (EC 4.1.3.38), encoded by peg.3873.
- H2O + dITP → PPi + dIMP in the cytosol. 2'-Deoxyinosine-5'-triphosphate pyrophosphohydrolase (EC 3.6.1.19), encoded by peg.2716.
- H2O + UTP → PPi + UMP in the cytosol. Uridine triphosphate pyrophosphohydrolase (EC 3.6.1.8), encoded by peg.2716.
- H2O + GTP → PPi + GMP in the cytosol. Guanosine 5'-triphosphate pyrophosphohydrolase (EC 3.6.1.8), encoded by peg.2716.
- H2O + ITP → PPi + IMP in the cytosol. Inosine 5'-triphosphate pyrophosphohydrolase (EC 3.6.1.8), encoded by peg.2716.